Arginine and proline metabolism in Yarrowia lipolytica
Subsystem of iYali_411 (rhto-GEM), a genome-scale metabolic model of Yarrowia lipolytica. It holds 33 reactions and 19 genes.

1. adenosylmethionine decarboxylase, EC 4.1.1.50
   H+ + S-adenosyl-L-methionine -> CO2 + S-adenosylmethioninamine  (cytoplasm)
   Genes: YALI0E20361g
   Evidence: PMID 3087344
   KEGG R00178
   Note: Reaction included due to orthology with S. cerevisiae gene, added by getModelFromHomology

2. spermidine synthase, EC 2.5.1.16
   putrescine + S-adenosylmethioninamine -> 5'-S-methyl-5'-thioadenosine + H+ + spermidine  (cytoplasm)
   Genes: YALI0E04763g or YALI0E33143g
   KEGG R01920

3. spermine synthase, EC 2.5.1.22
   S-adenosylmethioninamine + spermidine -> 5'-S-methyl-5'-thioadenosine + H+ + spermine  (cytoplasm)
   Genes: YALI0E04763g or YALI0E33143g
   KEGG R02869

4. poylamine oxidase, EC 1.5.3.17
   H2O + oxygen + spermine -> hydrogen peroxide + spermidine + 3-aminopropanal  (cytoplasm)
   Genes: YALI0B23430g
   Evidence: PMID 12670477
   Note: Reaction curated in iYali4.0

5. aldehyde dehydrogenase (acetylaldehyde, NAD), EC 1.2.1.5
   acetaldehyde + H2O + NAD -> acetate + 2 H+ + NADH  (mitochondrion)
   Genes: YALI0C03025g or YALI0D07942g or YALI0E00264g or YALI0F04444g
   Evidence: PMID 15256563
   KEGG R00710
   Note: Reaction included due to orthology with S. cerevisiae gene, added by getModelFromHomology

6. aldehyde dehydrogenase (acetylaldehyde, NADP), EC 1.2.1.5
   acetaldehyde + H2O + NADP(+) -> acetate + 2 H+ + NADPH  (mitochondrion)
   Genes: YALI0C03025g or YALI0D07942g or YALI0E00264g or YALI0F04444g
   Evidence: PMID 15256563
   KEGG R00711
   Note: Reaction included due to orthology with S. cerevisiae gene, added by getModelFromHomology

7. aldehyde dehydrogenase (indole-3-acetaldehyde, NAD), EC 1.2.1.5
   H2O + indol-3-ylacetaldehyde + NAD -> 2 H+ + indole-3-acetate + NADH  (mitochondrion)
   Genes: YALI0C03025g or YALI0D07942g or YALI0E00264g or YALI0F04444g
   KEGG R02678
   Note: Reaction included due to orthology with S. cerevisiae gene, added by getModelFromHomology

8. aldehyde dehydrogenase (indole-3-acetaldehyde, NADP), EC 1.2.1.5
   H2O + indol-3-ylacetaldehyde + NADP(+) -> 2 H+ + indole-3-acetate + NADPH  (mitochondrion)
   Genes: YALI0C03025g or YALI0D07942g or YALI0E00264g or YALI0F04444g
   Evidence: PMID 9675847
   Note: Reaction included due to orthology with S. cerevisiae gene, added by getModelFromHomology

9. Aminobutyraldehyde dehydrogenase, EC 1.2.1.5
   4-aminobutanal + H2O + NAD -> gamma-aminobutyrate + 2 H+ + NADH  (mitochondrion)
   Genes: YALI0C03025g or YALI0D07942g or YALI0E00264g or YALI0F04444g
   KEGG R02549

10. arginase, EC 3.5.3.1
   H2O + L-arginine -> ornithine + urea  (cytoplasm)
   Genes: YALI0E07535g
   Note: Reaction included due to orthology and bidirectional BLAST with S. cerevisiae gene, added by getModelFromHomology

11. ornithine decarboxylase, EC 4.1.1.17
   H+ + ornithine -> CO2 + putrescine  (cytoplasm)
   Genes: YALI0B11330g
   Note: Reaction included due to bidirectional BLAST with S. cerevisiae gene, added by getModelFromHomology

12. ornithine transaminase, EC 2.6.1.13
   2-oxoglutarate + ornithine -> L-glutamate + L-glutamic 5-semialdehyde  (cytoplasm)
   Genes: YALI0C04433g
   Note: Reaction included due to orthology and bidirectional BLAST with S. cerevisiae gene, added by getModelFromHomology

13. aspartate transaminase, EC 2.6.1.1
   2-oxoglutarate + L-aspartate <-> L-glutamate + oxaloacetate  (cytoplasm)
   Genes: YALI0B02178g or YALI0F29337g
   Evidence: PMID 1859361
   KEGG R00355
   Note: Reaction included due to bidirectional BLAST with S. cerevisiae gene, added by getModelFromHomology

14. glutamate 5-kinase, EC 2.7.2.11
   ATP + L-glutamate -> ADP + L-gamma-glutamyl phosphate  (cytoplasm)
   Genes: YALI0A19206g
   KEGG R00239
   Note: Reaction included due to orthology and bidirectional BLAST with S. cerevisiae gene, added by getModelFromHomology

15. glutamate-5-semialdehyde dehydrogenase, EC 1.2.1.41
   H+ + L-gamma-glutamyl phosphate + NADPH -> L-glutamic 5-semialdehyde + NADP(+) + phosphate  (cytoplasm)
   Genes: YALI0E30481g
   KEGG R03313
   Note: Reaction included due to orthology and bidirectional BLAST with S. cerevisiae gene, added by getModelFromHomology

16. L-Glutamate 5-semialdehyde:NAD+ oxidoreductase, EC 1.5.1.12
   H2O + L-glutamic 5-semialdehyde + NAD <-> H+ + L-glutamate + NADH  (cytoplasm)
   Genes: YALI0B09647g
   Note: Reaction included from KEGG

17. aldehyde dehydrogenase (acetaldehyde, NADP), EC 1.2.1.4
   acetaldehyde + H2O + NADP(+) -> acetate + 2 H+ + NADPH  (cytoplasm)
   Genes: YALI0C03025g or YALI0D07942g or YALI0E00264g or YALI0F04444g
   Evidence: PMID 15256563
   KEGG R00711
   Note: Reaction included due to orthology with S. cerevisiae gene, added by getModelFromHomology

18. aldehyde dehydrogenase (indole-3-acetaldehyde, NADP), EC 1.2.1.4
   H2O + indol-3-ylacetaldehyde + NADP(+) -> 2 H+ + indole-3-acetate + NADPH  (cytoplasm)
   Genes: YALI0C03025g or YALI0D07942g or YALI0E00264g or YALI0F04444g
   Note: Reaction included due to orthology with S. cerevisiae gene, added by getModelFromHomology

19. cytosine deaminase, EC 3.5.4.1
   cytosine + H+ + H2O -> ammonium + uracil  (cytoplasm)
   Genes: YALI0F22517g
   Note: Reaction included due to orthology with S. cerevisiae gene, added by getModelFromHomology

20. L-1-pyrroline-3-hydroxy-5-carboxylate dehydrogenase, EC 1.2.1.88
   1-pyrroline-3-hydroxy-5-carboxylic acid + 2 H2O + NAD <-> erythro-4-hydroxy-L-glutamic acid + H+ + NADH  (mitochondrion)
   Genes: YALI0B09647g
   KEGG R04444
   Note: Reaction included due to orthology and bidirectional BLAST with S. cerevisiae gene, added by getModelFromHomology

21. L-4-hydroxyglutamate semialdehyde dehydrogenase, EC 1.2.1.88
   H2O + L-4-hydroxyglutamic semialdehyde + NAD <-> erythro-4-hydroxy-L-glutamic acid + 2 H+ + NADH  (mitochondrion)
   Genes: YALI0B09647g
   KEGG R05051
   Note: Reaction included due to orthology and bidirectional BLAST with S. cerevisiae gene, added by getModelFromHomology

22. L-erythro-4-hydroxyglutamate:2-oxoglutarate aminotransferase, EC 2.6.1.1
   2-oxoglutarate + erythro-4-hydroxy-L-glutamic acid -> L-glutamate + 4-hydroxy-2-oxoglutarate  (mitochondrion)
   Genes: YALI0B02178g or YALI0F29337g
   Note: Reaction included due to orthology with S. cerevisiae gene

23. 1-pyrroline-5-carboxylate dehydrogenase, EC 1.2.1.88
   1-pyrroline-5-carboxylate + 2 H2O + NAD <-> H+ + L-glutamate + NADH  (mitochondrion)
   Genes: YALI0B09647g
   Evidence: PMID 387737
   Note: Reaction included due to orthology and bidirectional BLAST with S. cerevisiae gene, added by getModelFromHomology

24. aspartate transaminase, EC 2.6.1.1
   L-glutamate + oxaloacetate -> 2-oxoglutarate + L-aspartate  (mitochondrion)
   Genes: YALI0B02178g or YALI0F29337g
   Evidence: PMID 1482685
   KEGG R00355
   Note: Reaction included due to orthology with S. cerevisiae gene

25. L-erythro-4-hydroxyglutamate:2-oxoglutarate aminotransferase, EC 2.6.1.1
   2-oxoglutarate + erythro-4-hydroxy-L-glutamic acid -> L-glutamate + 4-hydroxy-2-oxoglutarate  (cytoplasm)
   Genes: YALI0B02178g or YALI0F29337g
   Note: Reaction included due to bidirectional BLAST with S. cerevisiae gene, added by getModelFromHomology

26. L-hydroxyproline reductase (NADP), EC 1.5.1.2
   1-pyrroline-3-hydroxy-5-carboxylic acid + 2 H+ + NADPH -> L-proline + NADP(+)  (cytoplasm)
   Genes: YALI0B14399g
   KEGG R03293
   Note: Reaction included due to orthology with S. cerevisiae gene, added by getModelFromHomology

27. poylamine oxidase, EC 1.5.3.17
   H2O + oxygen + N(1)-acetylspermine -> hydrogen peroxide + 3-aminopropanal + N(1)-acetylspermidine  (cytoplasm)
   Genes: YALI0B23430g
   Evidence: PMID 12670477
   Note: Reaction curated in iYali4.0

28. polyamine oxidase, EC 1.5.3.17
   H2O + oxygen + N(1)-acetylspermidine -> hydrogen peroxide + 3-aminopropanal + N-acetylputrescine  (cytoplasm)
   Genes: YALI0B23430g
   Evidence: PMID 12670477
   Note: Reaction curated in iYali4.0

29. proline oxidase (NAD), EC 1.5.5.2
   FAD + L-proline -> 1-pyrroline-5-carboxylate + FADH2  (mitochondrion)
   Genes: YALI0B09625g
   Note: Reaction included due to orthology with S. cerevisiae gene, added by getModelFromHomology

30. pyrroline-5-carboxylate reductase, EC 1.5.1.2
   1-pyrroline-5-carboxylate + 2 H+ + NADPH -> L-proline + NADP(+)  (cytoplasm)
   Genes: YALI0B14399g
   Note: Reaction included due to orthology with S. cerevisiae gene, added by getModelFromHomology

31. aspartate transaminase, EC 2.6.1.1
   2-oxoglutarate + L-aspartate <-> L-glutamate + oxaloacetate  (peroxisome)
   Genes: YALI0B02178g or YALI0F29337g
   Evidence: PMID 9288922
   KEGG R00355
   Note: Reaction included due to bidirectional BLAST with S. cerevisiae gene, added by getModelFromHomology

32. tyrosine transaminase, EC 2.6.1.1
   3-(4-hydroxyphenyl)pyruvate + L-glutamate -> 2-oxoglutarate + L-tyrosine  (peroxisome)
   Genes: YALI0B02178g or YALI0F29337g
   KEGG R00734
   Note: Reaction included due to bidirectional BLAST with S. cerevisiae gene, added by getModelFromHomology

33. L-erythro-4-hydroxyglutamate:2-oxoglutarate aminotransferase, EC 2.6.1.1
   2-oxoglutarate + erythro-4-hydroxy-L-glutamic acid -> 4-hydroxy-2-oxoglutarate + L-glutamate  (peroxisome)
   Genes: YALI0B02178g or YALI0F29337g
   Note: Reaction included due to bidirectional BLAST with S. cerevisiae gene, added by getModelFromHomology

Genes: YALI0B09647g, YALI0E20361g, YALI0C03025g, YALI0D07942g, YALI0E00264g, YALI0F04444g, YALI0E07535g, YALI0B02178g, YALI0F29337g, YALI0F22517g, YALI0A19206g, YALI0E30481g, YALI0B14399g, YALI0B11330g, YALI0C04433g, YALI0B23430g, YALI0B09625g, YALI0E04763g, YALI0E33143g